S1SBMLmodel (Ilchaffurin/Cobrapy_analysis_internship): FA metabolism
Organism: Homo sapiens
23 reactions and 9 genes.

reaction | equation | compartment | EC | gene rule | PMID
ACADLC16 MitoCore Palmitoyl-CoA + Q --> trans-Hexadec-2-enoyl-CoA + QH2 | H2O + Palmitoyl-CoA + Ubiquinone -> Ubiquinol + (S)-3-Hydroxyhexadecanoyl-CoA | mitochondrion | 1.3.8.8, 1.5.5.1 | ACADL and ETFDH | -
MTPC16 MitoCore trans-Hexadec-2-enoyl-CoA + H2O + NAD+ + CoA -> Tetradecanoyl-CoA + NADH + Acetyl-CoA | (S)-3-Hydroxyhexadecanoyl-CoA + H2O + NAD + CoA <-> NADH + H + Tetradecanoyl-CoA + Acetyl-CoA | mitochondrion | 4.2.1.74, 1.1.1.211, 2.3.1.16 | HADHA and HADHB | -
MTPC14 MitoCore trans-Hexadec-2-enoyl-CoA + H2O + NAD+ + CoA -> Lauroyl-CoA + NADH + Acetyl-CoA | trans-Tetradec-2-enoyl-CoA + H2O + NAD + CoA <-> NADH + H + Lauroyl-CoA + Acetyl-CoA | mitochondrion | 4.2.1.74, 1.1.1.211, 2.3.1.16 | HADHA and HADHB | -
r0724 Decanoyl-CoA + Acetyl-CoA --> CoA + 3-Oxododecanoyl-CoA | Acetyl-CoA + Decanoyl-CoA <-> CoA + 3-Oxododecanoyl-CoA | mitochondrion | 2.3.1.16 | ACAA2 | -
r0722 (S)-3-Hydroxydodecanoyl-CoA + NAD+ --> 3-Oxododecanoyl-CoA + NADH + H+ | NAD + (S)-3-Hydroxydodecanoyl-CoA <-> H + NADH + 3-Oxododecanoyl-CoA | mitochondrion | 1.1.1.35 | HADH | -
r0634 Octanoyl-CoA + Acetyl-CoA --> CoA + 3-Oxodecanoyl-CoA | Acetyl-CoA + Octanoyl-CoA <-> CoA + 3-Oxodecanoyl-CoA | mitochondrion | 2.3.1.16 | ACAA2 | -
r0726 (S)-Hydroxydecanoyl-CoA + NAD+ --> 3-Oxodecanoyl-CoA + NADH + H+ | (S)-Hydroxydecanoyl-CoA + NAD <-> 3-Oxodecanoyl-CoA + NADH + H | mitochondrion | 1.1.1.35 | HADH | -
r0732 CoA + 3-Oxooctanoyl-CoA  --> Hexanoyl-CoA + Acetyl-CoA | CoA + 3-Oxooctanoyl-CoA <-> Hexanoyl-CoA + Acetyl-CoA | mitochondrion | 2.3.1.16 | ACAA2 | -
r1450 Hexanoyl-CoA + Q --> trans-Hex-2-enoyl-CoA + QH2 | Hexanoyl-CoA + Ubiquinone -> trans-Hex-2-enoyl-CoA + Ubiquinol | mitochondrion | 1.3.8.7, 1.5.5.1 | ACADM and ETFDH | -
r0734 trans-Hex-2-enoyl-CoA + H2O --> (S)-Hydroxyhexanoyl-CoA | trans-Hex-2-enoyl-CoA + H2O <-> (S)-Hydroxyhexanoyl-CoA | mitochondrion | 4.2.1.17 | ECHS1 | -
r0733 (S)-Hydroxyhexanoyl-CoA + NAD+ --> 3-Oxohexanoyl-CoA + NADH + H+ | (S)-Hydroxyhexanoyl-CoA + NAD <-> 3-Oxohexanoyl-CoA + NADH + H | mitochondrion | 1.1.1.35 | HADH | -
r0287 CoA + 3-Oxohexanoyl-CoA --> Acetyl-CoA + Butanoyl-CoA | CoA + 3-Oxohexanoyl-CoA <-> Acetyl-CoA + Butanoyl-CoA | mitochondrion | 2.3.1.16 | ACAA2 | -
r1446 Butanoyl-CoA + Q --> QH2 + Crotonoyl-CoA | Butanoyl-CoA + Ubiquinone -> Crotonoyl-CoA + Ubiquinol | mitochondrion | 1.3.8.1, 1.5.5.1 | ACADS and ETFDH | -
ECOAH1m (S)-3-Hydroxybutanoyl-CoA --> Crotonoyl-CoA + H2O | (S)-3-Hydroxybutanoyl-CoA <-> H2O + Crotonoyl-CoA | mitochondrion | 4.2.1.17 | ECHS1 | -
r1447 Lauroyl-CoA + Q --> 2-trans-Dodecenoyl-CoA + QH2 | Lauroyl-CoA + Ubiquinone -> Ubiquinol + 2-trans-Dodecenoyl-CoA | mitochondrion | 1.3.8.7, 1.5.5.1 | ACADM and ETFDH | -
r0660 (S)-3-Hydroxydodecanoyl-CoA --> 2-trans-Dodecenoyl-CoA + H2O | (S)-3-Hydroxydodecanoyl-CoA <-> H2O + 2-trans-Dodecenoyl-CoA | mitochondrion | 4.2.1.17 | ECHS1 | -
ACADLC14 MitoCore Tetradecanoyl-CoA + Q --> trans-Tetradec-2-enoyl-CoA + QH2 | H2O + Ubiquinone + Tetradecanoyl-CoA -> Ubiquinol + trans-Tetradec-2-enoyl-CoA | mitochondrion | 1.3.8.8, 1.5.5.1 | ACADL and ETFDH | -
r1451 Decanoyl-CoA + Q -->trans-Dec-2-enoyl-CoA + QH2 | Decanoyl-CoA + Ubiquinone -> Ubiquinol + trans-Dec-2-enoyl-CoA | mitochondrion | 1.3.8.7, 1.5.5.1 | ACADM and ETFDH | -
r0728 (S)-Hydroxydecanoyl-CoA --> trans-Dec-2-enoyl-CoA + H2O | (S)-Hydroxydecanoyl-CoA <-> H2O + trans-Dec-2-enoyl-CoA | mitochondrion | 4.2.1.17 | ECHS1 | -
r1448 Octanoyl-CoA + Q --> trans-Oct-2-enoyl-CoA + QH2 | Octanoyl-CoA + Ubiquinone -> trans-Oct-2-enoyl-CoA + Ubiquinol | mitochondrion | 1.3.8.7, 1.5.5.1 | ACADM and ETFDH | -
r0731 trans-Oct-2-enoyl-CoA + H2O --> (S)-Hydroxyoctanoyl-CoA | trans-Oct-2-enoyl-CoA + H2O <-> (S)-3-Hydroxyoctanoyl-CoA | mitochondrion | 4.2.1.17 | ECHS1 | -
r0730 (S)-Hydroxyoctanoyl-CoA + NAD+ --> 3-Oxooctanoyl-CoA + NADH + H+ | (S)-3-Hydroxyoctanoyl-CoA + NAD <-> 3-Oxooctanoyl-CoA + NADH + H | mitochondrion | 1.1.1.35 | HADH | -
HACD1m Acetoacetyl-CoA + NADH + H+ --> (S)-3-Hydroxybutanoyl-CoA + NAD+ | NAD + (S)-3-Hydroxybutanoyl-CoA -> H + NADH + Acetoacetyl-CoA | mitochondrion | 1.1.1.35 | HADH | -